EMBL GEMs Streptococcus parauberis KCTC 11537: Amino acids and related molecules
Organism: Streptococcus parauberis KCTC 11537
8 reactions and 6 genes.
The model file names no subsystems; reactions are grouped by the subsystem or pathway that their identifiers have in BiGG, VMH, KEGG or MetaCyc, so a group may be only a fragment of its pathway.

1. Tetrahydrodipicolinate acetyltransferase (APATi), EC 2.3.1.-, 2.3.1.89
   Acetyl-CoA + H2O + 2,3,4,5-Tetrahydrodipicolinate → CoA + N Acetyl L 2 amino 6 oxopimelate  (cytosol)
   Genes: WP_003103502.1

2. Acetyl L L diaminopimelate aminotransferase (APTA1i)
   L-Glutamate + N Acetyl L 2 amino 6 oxopimelate → 2-Oxoglutarate + N6 Acetyl LL 2 6 diaminopimelate  (cytosol)
   Genes: WP_003107475.1

3. N6 acetyl LL 2 6 diaminoheptanedioate amidohydrolase (ADPDA)
   H2O + N6 Acetyl LL 2 6 diaminopimelate ⇌ LL-2,6-Diaminoheptanedioate + Acetate  (cytosol)
   Genes: WP_003107784.1

4. Imidazolonepropionase (IZPN_1), EC 3.5.2, 3.5.2.7
   H2O + 4-Imidazolone-5-propanoate → N-Formimidoyl-L-glutamate  (cytosol)
   Genes: WP_013793748.1

5. L methionine R oxide reductase  trdrd (METSR_R1)
   Reduced thioredoxin + L methionine R oxide → H2O + L-Methionine + Oxidized thioredoxin  (cytosol)
   Genes: WP_041828444.1

6. L methionine R oxide  H2O2 (METSR_R2)
   Hydrogen peroxide + L-Methionine → H2O + L methionine R oxide  (cytosol)
   Genes: WP_041828444.1

7. L methionine S oxide reductase  H2O2 (METSR_S2)
   Hydrogen peroxide + L-Methionine → H2O + L Methionine S oxide  (cytosol)
   Genes: WP_003103153.1

8. L methionine S oxide reductase  trdrd (METSR_S1), EC 1.8.4.13, 1.8.4.14
   Reduced thioredoxin + L Methionine S oxide → H2O + L-Methionine + Oxidized thioredoxin  (cytosol)
   Genes: WP_003103153.1

Genes: WP_003107784.1, WP_003103502.1, WP_003107475.1, WP_013793748.1, WP_041828444.1, WP_003103153.1